AGORA2 Escherichia coli PA31: Others
Organism: Escherichia coli PA31
4 reactions and 4 genes.

1. Carnityl-CoA dehydratse, EC 4.2.1.149
   L-Carnitinyl-CoA ⇌ crotonobetainyl-CoA + Water  (cytosol)
   Genes: ECPA31_RS24260
   MetaNetX MNXR20191

2. 2,3-dihydroxybenzoate adenylate synthase, EC 2.7.7.58
   2,3-Dihydroxybenzoate + ATP + proton → (2,3-Dihydroxybenzoyl)adenylate + Diphosphate  (cytosol)
   Genes: ECPA31_RS21595
   MetaNetX MNXR1543

3. NADPH protein-disulfide oxidoreductase
   Nicotinamide adenine dinucleotide phosphate + Protein dithiol ⇌ proton + Nicotinamide adenine dinucleotide phosphate - reduced + Protein disulfide  (cytosol)
   Genes: ECPA31_RS01330
   MetaNetX MNXR7442

4. Peptide-methionine thioredoxin-disulfide S-oxidoreductase
   Water + Peptide-L-methionine + Oxidized thioredoxin ⇌ Peptide-L-methionine (R)-S-oxide + Reduced thioredoxin  (cytosol)
   Genes: ECPA31_RS13985
   MetaNetX MNXR85179